Cardiolipin Biosynthesis CL(10:0/a-17:0/21:0/23:0) (SMP0179954)

Organism: Homo sapiens
Category: Metabolite Pathway / Metabolic

Summary
Cardiolipin (CL) is an important component of the inner mitochondrial membrane where it constitutes about 20% of the total lipid composition. It is essential for the optimal function of numerous enzymes that are involved in mitochondrial energy metabolism (Wikipedia). Cardiolipin biosynthesis occurs mainly in the mitochondria, but there also exists an alternative synthesis route for CDP-diacylglycerol that takes place in the endoplasmic reticulum. This second route may supplement this pathway. All membrane-localized enzymes are coloured dark green in the image. First, dihydroxyacetone phosphate (or glycerone phosphate) from glycolysis is used by the cytosolic enzyme glycerol-3-phosphate dehydrogenase [NAD(+)] to synthesize sn-glycerol 3-phosphate. Second, the mitochondrial outer membrane enzyme glycerol-3-phosphate acyltransferase esterifies an acyl-group to the sn-1 position of sn-glycerol 3-phosphate to form 1-acyl-sn-glycerol 3-phosphate (lysophosphatidic acid or LPA). Third, the enzyme 1-acyl-sn-glycerol-3-phosphate acyltransferase converts LPA into phosphatidic acid (PA or 1,2-diacyl-sn-glycerol 3-phosphate) by esterifying an acyl-group to the sn-2 position of the glycerol backbone. PA is then transferred to the inner mitochondrial membrane to continue cardiolipin synthesis. Fourth, magnesium-dependent phosphatidate cytidylyltransferase catalyzes the conversion of PA into CDP-diacylglycerol. Fifth, CDP-diacylglycerol--glycerol-3-phosphate 3-phosphatidyltransferase synthesizes phosphatidylglycerophosphate (PGP). Sixth, phosphatidylglycerophosphatase and protein-tyrosine phosphatase dephosphorylates PGP to form phosphatidylglycerol (PG). Last, cardiolipin synthase catalyzes the synthesis of cardiolipin by transferring a phosphatidyl group from a second CDP-diacylglycerol to PG. It requires a divalent metal cation cofactor.

References
PMID 16678169, PMID 21173190, PMID 22409430, PMID 18238778, PMID 24549054, PMID 7772607, PMID 14702039, PMID 17974005